One subsystem of 1033739.3 (emmamglass/ProbioticsAndWomensHealth), a genome-scale metabolic model of Kurthia massiliensis: 3 reactions and 4 genes.
The model file names no subsystems; reactions are grouped by the subsystem or pathway that their identifiers have in BiGG, VMH, KEGG or MetaCyc, so a group may be only a fragment of its pathway.
Gene identifiers with a prefix, such as lyg:C1N55_16365, appear to be sequence matches in KEGG and can belong to other species.

reaction | equation | compartment | EC | gene rule | PMID
Hydroxymethylglutaryl Coenzyme A Lyase | HMG-CoA -> Acetyl-CoA + Acetoacetate | cytosol | 4.1.3.4 | lyg:C1N55_16365 | -
Succinyl-Coa:Acetoacetate Coa-Transferase | Acetoacetate + Succinyl-CoA <-> Acetoacetyl-CoA + Succinate | cytosol | 2.8.3.5 | pms:KNP414_02582 or rst:ATY39_15870 | -
3-Hydroxybutanoate:Nad+ Oxidoreductase, Glyoxysome | (R)-3-Hydroxybutanoate + NAD <-> NADH + H+ + Acetoacetate | cytosol | 1.1.1.30 | ssil:SOLI23_06385 | -

Genes: pms:KNP414_02582, rst:ATY39_15870, lyg:C1N55_16365, ssil:SOLI23_06385

Subsystem: Synthesis and degradation of ketone bodies